# Rhamnolipid Biosynthesis RL(12:1(3-OH,5Z)/14:1(3-OH,5Z)) (PW123731)

Organism: Pseudomonas aeruginosa
Category: Metabolic

## Summary
Rhamnolipids (RL) consist of a fatty acyl moiety composed of a 3-(3-hydroxyalkanoyloxy)alkaloid acid (HAA) and a sugar moiety composed of one or two rhamnose sugars. Rhamnolipids function as surfactants and virulence factors and are involved in biofilm formation and cell motility. The rhamnose sugar component is produced via the dTDP-L-rhamnose biosynthetic pathway which forms dTDP-L-rhamnose from glucose 6-phosphate (G6P) in five steps. First, glucose 6-phosphate is converted into glucose 1-phosphate (G1P) via the enzyme phosphoglucomutase (AlgC). Second, glucose 1-phosphate is converted into dTDP-D-glucose via the enzyme glucose-1-phosphate thymidylyltransferase (RmlA). Third, dTDP-D-glucose is converted into dTDP-4-dehydro-6-deoxy-D-glucose via the enzyme dTDP-glucose 4,6-dehydratase (RmlB). Fourth, dTDP-4-dehydro-6-deoxy-D-glucose is converted into dTDP-4-dehydro-L-rhamnose via the enzyme dTDP-4-dehydrorhamnose 3,5-epimerase (RmlC). Fifth, dTDP-4-dehydro-L-rhamnose is converted into dTDP-L-rhamnose via the enzyme dTDP-4-dehydrorhamnose reductase (RmlD). The HAA component is synthesized from 3-hydroxyacyl-[acyl-carrier protein] diverted from fatty acid biosynthesis via the enzyme 3-(3-hydroxydecanoyloxy)decanoate synthase (RhIA). The final step in rhamnolipid biosynthesis is the formation of the glycosidic link between the rhamnose sugar component and the HAA component. This is accomplished by two rhamnosyltransferases (RhlB and RhlC) which catalyze sequential glycosyl transfer reactions to first form mono-rhamnolipids (via RhIB) and then di-rhamnolipids (via RhIC). RHlA, RHlB, and RHlC are associated with the inner membrane.

## Reactions among these elements
1. 2 (3R)-3-Hydroxyacyl-[acyl-carrier protein]  + Water => HAA(12:1(3-OH,5Z)/14:1(3-OH,5Z)) + Hydrogen Ion + 2 [Acyl-carrier protein]; enzyme: Rhamnosyltransferase subunit A (rhlA)
2. Glucose 6-phosphate <=> Glucose 1-phosphate; enzyme: Phosphomannomutase/phosphoglucomutase (algC)
3. Thymidine 5'-triphosphate + Glucose 1-phosphate => dTDP-D-glucose + Pyrophosphate; enzyme: Glucose-1-phosphate thymidylyltransferase
4. dTDP-D-glucose => dTDP-4-dehydro-6-deoxy-D-glucose + Water; enzyme: dTDP-glucose 4,6-dehydratase
5. dTDP-4-dehydro-6-deoxy-D-glucose <=> dTDP-4-dehydro-β-L-rhamnose; enzyme: dTDP-4-dehydrorhamnose 3,5-epimerase (rmlC)
6. dTDP-4-dehydro-β-L-rhamnose + NADPH + Hydrogen Ion => NADP + dTDP-β-L-rhamnose; enzyme: dTDP-4-Dehydrorhamnose reductase, dTDP-4-dehydrorhamnose reductase

## Proteins
Phosphomannomutase/phosphoglucomutase (algC, P26276); dTDP-4-dehydrorhamnose 3,5-epimerase (rmlC, Q7AYQ8); dTDP-4-dehydrorhamnose 3,5-epimerase (rmlC, Q9HU21); 3-(3-Hydroxydecanoyloxy)decanoate synthase (rhlA, Q51559); Glucose-1-phosphate thymidylyltransferase; dTDP-glucose 4,6-dehydratase; dTDP-4-dehydrorhamnose reductase; Rhamnosyltransferase chain B; Rhamnosyltransferase 2

## Genes in the diagram
rmlA, rmlB, rmlD, rhlB, rhlC

## Metabolites
(3R)-3-Hydroxyacyl-[acyl-carrier protein] ; [ACP]; [Acyl-carrier protein]; diRL(12:1(3-OH,5Z)/14:1(3-OH,5Z)); dTDP-4-dehydro-6-deoxy-D-glucose; dTDP-4-dehydro-β-L-rhamnose; dTDP-D-glucose; dTDP-β-L-rhamnose; Fatty acid; Glucose 1-phosphate; Glucose 6-phosphate; HAA(12:1(3-OH,5Z)/14:1(3-OH,5Z)); Hydrogen Ion; Magnesium; monoRL(12:1(3-OH,5Z)/14:1(3-OH,5Z)); NAD; NADP; NADPH; Pyrophosphate; Thymidine 5'-triphosphate; Water

## References
PMID 16160828, PMID 10521708, PMID 30919102, PMID 28599506, PMID 18326581